One subsystem of AGORA2 Bdellovibrio bacteriovorus HD100, a genome-scale metabolic model of Bdellovibrio bacteriovorus HD100, version 2.01: 11 reactions and 6 genes.

reaction | equation | compartment | EC | gene rule | PMID
dihydrofolate reductase | 7,8-Dihydrofolate + Nicotinamide adenine dinucleotide phosphate ⇌ Folate + Nicotinamide adenine dinucleotide phosphate - reduced | cytosol | 1.5.1.3 | BD_RS14795 | -
Dihydrofolate Reductase | 7,8-Dihydrofolate + proton + Nicotinamide adenine dinucleotide phosphate - reduced ⇌ Nicotinamide adenine dinucleotide phosphate + 5,6,7,8-Tetrahydrofolate | cytosol | 1.5.1.3 | BD_RS14795 | -
TetrahydrofolateL-glutamate gamma-ligase (ADP-forming) | ATP + L-glutamate + 5,6,7,8-Tetrahydrofolate → ADP + proton + hydrogenphosphate + Tetrahydrofolyl-[Glu](2) | cytosol | 6.3.2.17 | BD_RS05730 | -
5-Formethyltetrahydrofolate Cyclo-Ligase | 5-formyltetrahydrofolate(2-) + ATP → ADP + 5,10-Methenyltetrahydrofolate + hydrogenphosphate | cytosol | 6.3.3.2 | BD_RS05410 | -
Methenyltetrahydrofolate Cyclohydrolase | Water + 5,10-Methenyltetrahydrofolate ⇌ 10-Formyltetrahydrofolate + proton | cytosol | 3.5.4.9 | folD [BD_RS15085] and folD [BD_RS15085] | -
Methylenetetrahydrofolate Dehydrogenase (NADP) | 5,10-Methylenetetrahydrofolate + Nicotinamide adenine dinucleotide phosphate ⇌ 5,10-Methenyltetrahydrofolate + Nicotinamide adenine dinucleotide phosphate - reduced | cytosol | 1.5.1.5 | folD [BD_RS15085] and folD [BD_RS15085] | -
methylenetetrahydrofolate reductase NADPH2 | 5-Methyltetrahydrofolate + Nicotinamide adenine dinucleotide phosphate ⇌ 2 proton + 5,10-Methylenetetrahydrofolate + Nicotinamide adenine dinucleotide phosphate - reduced | cytosol | 1.5.1.20 | - | -
GTP 7, 8-8, 9-Dihydrolase | GTP + Water → Formamidopyrimidine nucleoside triphosphate | cytosol | 3.5.4.16 | folE [BD_RS11515] or folE2 [BD_RS11190] | -
Formamidopyrimidine Nucleoside Triphosphate 7, 8-8, 9-Dihydrolase | Formamidopyrimidine nucleoside triphosphate + Water → 2,5-Diaminopyrimidine nucleoside triphosphate + Formate + proton | cytosol | 3.5.4.16 | folE [BD_RS11515] or folE2 [BD_RS11190] | -
GTP 7, 8-8, 9-Dihydrolase | 2,5-Diaminopyrimidine nucleoside triphosphate → 2,5-Diamino-6-(5-triphosphoryl-3,4-trihydroxy-2-oxopentyl)- amino-4-oxopyrimidine | cytosol | 3.5.4.16 | folE [BD_RS11515] or folE2 [BD_RS11190] | -
2-Amino-4-Hydroxy-6- (Erythro-1, 2, 3-Trihydroxypropyl) Dihydropteridine Triphosphate 7, 8-8, 9-Dihydrolase | 7,8-dihydroneopterin 3-triphosphate(4-) + Water → 2,5-Diamino-6-(5-triphosphoryl-3,4-trihydroxy-2-oxopentyl)- amino-4-oxopyrimidine | cytosol | 3.5.4.16 | folE [BD_RS11515] or folE2 [BD_RS11190] | -

Genes: BD_RS14795, BD_RS05730, BD_RS05410, folD, folE, folE2

Subsystem: Folate metabolism